purine nucleobases degradation I (anaerobic) in an organism or community that the file does not name
Subsystem of GCA_001077535.2 (dienerlab/2026_strain_course), a genome-scale metabolic model of an organism or community that the file does not name. It holds 6 reactions and 11 genes.

reaction | equation | compartment | EC | gene rule | PMID
rxn00225_c0: ATP:acetate phosphotransferase | ATP + Acetate <=> ADP + Acetylphosphate | cytosol | 2.7.2.1 | CP011968_1_1121 or CP011968_1_1862 | -
rxn00985_c0: ATP:propanoate phosphotransferase | ATP + Propionate <=> ADP + Propionyl phosphate | cytosol | 2.7.2.15, 2.7.2.1 | CP011968_1_1121 or CP011968_1_1862 | -
rxn01225_c0: Guanine aminohydrolase | H2O + H+ + Guanine => NH3 + XAN | cytosol | 3.5.4.3 | CP011968_1_1604 | -
rxn01654_c0: 5-Formiminotetrahydrofolate ammonia-lyase (cyclizing) | 2 H+ + 5-Formiminotetrahydrofolate => NH3 + 5-10-Methenyltetrahydrofolate | cytosol | 4.3.1.4 | CP011968_1_770 | -
rxn01211_c0: 5,10-Methenyltetrahydrofolate 5-hydrolase(decyclizing) | H2O + 5-10-Methenyltetrahydrofolate <=> H+ + 10-Formyltetrahydrofolate | cytosol | 3.5.4.9 | CP011968_1_771 | -
rxn11676_c0: acetyl-phosphate ammonia:thioredoxin disulfide oxidoreductase(glycine-forming) | Phosphate + H+ + Glycine + trdrd => H2O + NH3 + Acetylphosphate + trdox | cytosol | 1.21.4.2 | (CP011968_1_1688 or CP011968_1_1689 or CP011968_1_2302 or CP011968_1_2305) and (CP011968_1_2299 or CP011968_1_2300) | -

Genes: CP011968_1_1121, CP011968_1_1862, CP011968_1_771, CP011968_1_1604, CP011968_1_770, CP011968_1_1688, CP011968_1_1689, CP011968_1_2302, CP011968_1_2305, CP011968_1_2299, CP011968_1_2300